Xylene degradation in Streptococcus mutans GS-5
Subsystem of Path2Models BMID000000142789, a genome-scale metabolic model of Streptococcus mutans GS-5. It holds 2 reactions and 2 genes.
The model assigns no subsystems; reactions are grouped by the KEGG pathway of their KEGG reaction, so a group may be only a fragment of its pathway. Arrows are two-way because the pipeline did not curate directions.

1. acetaldehyde:NAD+ oxidoreductase (CoA-acetylating), EC 1.2.1.10
   H(+) + NADH(2-) + acetyl-CoA(4-) <-> CoA + acetaldehyde + NAD(+)  (intracellular)
   Genes: SMUGS5_00630

2. 2-Hydroxy-5-methyl-cis,cis-muconate 2-Oxo-5-methyl-cis-muconate isomerase, EC 5.3.2.-
   2-Hydroxy-5-methyl-cis,cis-muconate <-> 5-methyl-2-oxo-3-hexene-1,6-dioate  (intracellular)
   Genes: SMUGS5_04805

Genes: SMUGS5_00630, SMUGS5_04805